folate transformations I in an organism or community that the file does not name
Subsystem of output (mishakula-group/BioEMMA_article), a genome-scale metabolic model of an organism or community that the file does not name. It holds 10 reactions and 7 genes.

- Homocysteine + 5-Methyltetrahydrofolate => L-Methionine + Tetrahydrofolate in the cytosol. 5-Methyltetrahydrofolate:L-homocysteine S-methyltransferase (EC 2.1.1.13), encoded by BJKHBEAE_01701.
- ATP + Formate + Tetrahydrofolate => Phosphate + ADP + 10-Formyltetrahydrofolate in the cytosol. Formate:tetrahydrofolate ligase (ADP-forming) (EC 6.3.4.3), no gene assigned.
- H2O + 10-Formyltetrahydrofolate => H+ + Formate + Tetrahydrofolate in the cytosol. 10-Formyltetrahydrofolate amidohydrolase (EC 3.5.1.10), encoded by BJKHBEAE_01506.
- H2O + Glycine + 5-10-Methylenetetrahydrofolate <=> L-Serine + Tetrahydrofolate in the cytosol. 5,10-Methylenetetrahydrofolate:glycine hydroxymethyltransferase (EC 2.1.2.1), encoded by BJKHBEAE_01153.
- L-Serine + H4MPT => H2O + Glycine + 5,10-Methylenetetrahydromethanopterin in the cytosol. 5,10-methylenetetrahydromethanopterin:glycine hydroxymethyltransferase (EC 2.1.2.1), encoded by BJKHBEAE_01153. Closed in the default model.
- NAD + Glycine + Tetrahydrofolate => CO2 + NH3 + NADH + 5-10-Methylenetetrahydrofolate in the cytosol. glycine synthase (EC 1.4.1.27), encoded by BJKHBEAE_02365.
- NADP + 5-10-Methylenetetrahydrofolate <=> NADPH + 5-10-Methenyltetrahydrofolate in the cytosol. 5,10-methylenetetrahydrofolate:NADP+ oxidoreductase (EC 1.5.1.5), encoded by BJKHBEAE_03819.
- H2O + 5-10-Methenyltetrahydrofolate <=> H+ + 10-Formyltetrahydrofolate in the cytosol. 5,10-Methenyltetrahydrofolate 5-hydrolase(decyclizing) (EC 3.5.4.9), encoded by BJKHBEAE_03819.
- ATP + 5-Formyltetrahydrofolate => Phosphate + ADP + 5-10-Methenyltetrahydrofolate in the cytosol. 5-Formyltetrahydrofolate cyclo-ligase (ADP-forming) (EC 6.3.3.2), encoded by BJKHBEAE_02373.
- 5-Methyltetrahydropteroyltri-L-glutamate + Selenohomocysteine <=> Tetrahydropteroyltri-L-glutamate + Selenomethionine in the cytosol. 5-methyltetrahydropteroyltri-L-glutamate:L-selenohomocysteine Se-methyltransferase (EC 2.1.1.13), encoded by BJKHBEAE_01701 or BJKHBEAE_03104.

Genes: BJKHBEAE_01506, BJKHBEAE_01153, BJKHBEAE_01701, BJKHBEAE_03819, BJKHBEAE_02365, BJKHBEAE_02373, BJKHBEAE_03104